Organism: Escherichia coli
Category: Metabolic

Description
Phospholipids are membrane components in E. coli. The major phospholipids of E. coli are phosphatidylethanolamine, phosphatidylglycerol and cardiolipin. All phospholipids contain sn-glycerol-3-phosphate esterified with fatty acids at the sn-1 and sn-2 positions. The reaction starts from a glycerone phosphate (dihydroxyacetone phosphate) produced in glycolysis. The glycerone phosphate is transformed to a sn-glycerol 3-phosphate (glycerol 3 phosphate) by NADPH driven glycerol-3-phosphate dehydrogenase. Sn-glycerol 3-phosphate is transformed to a 1-acyl-sn-glycerol 3-phosphate(1-oleyl-2-lyso-phosphatidate , 1-palmitoylglycerol 3-phosphate , 1-stearoyl-sn-glycerol 3-phosphate). This can be achieve by a sn-glycerol-3-phosphate 1-0-acyltransferase that interacts either with a long-chain acyl-CoA or with an acyl-[acp]. The 1-acyl-sn-glycerol 3-phosphate is transformed into a 1,2-diacyl-sn-glycerol 3-phosphate through a 1-acylglycerol-3-phosphate O-acyltransferase. This compound is then converted into a CPD-diacylglycerol through a CTP (phosphatidate cytididyltransferase. CPD-diacylglycerol can be transformed either to a L-1-phosphatidylserine or a L-1-phosphatidylglycerol-phosphate through a phosphatidylserine synthase or a phosphatidylglycerophosphate synthase respectively. The L-1-phosphatidylserine transforms into L-1-phosphatidylethanolamine through a phosphatidylserine decarboxylase, o the other hand L-1-phosphatidylglycerol-phosphate gets transformed into a L-1-phosphatidyl-glycerol through a phosphatidylglycerophosphatase. These 2 products combines produce a cardiolipin and a ethanolamine. The L-1 phosphatidyl-glycerol can also interact with cardiolipin synthase resulting in a glycerol and a cardiolipin.

References
PMID 26443744

Pathway: Phospholipid Biosynthesis CL(12:0/14:1(11Z)/20:1(11Z)/26:1(11Z)) (PW758038)